Pantoea.dispersa_4_model (LanCong07/maize): Exchange and demand reactions
Organism: Pantoea dispersa
2 reactions.

Boundary reactions, extracellular space, both ways: Cellobiose.

Boundary reactions, cytosol, leaves the system: 4-Hydroxy-benzyl alcohol.